Transport in an organism or community that the file does not name (part 1 of 2)
Subsystem of GintestinalisAssemblageEP15 (maureencarey/paradigm), a genome-scale metabolic model of an organism or community that the file does not name. It holds 148 reactions and 27 genes.
The model file names no subsystems; reactions are grouped by the subsystem or pathway that their identifiers have in BiGG, VMH, KEGG or MetaCyc, so a group may be only a fragment of its pathway.

1. D-fructose transport via PEP:Pyr PTS
   D-Fructose [extracellular space] + Phosphoenolpyruvate [cytosol] -> D-Fructose 1-phosphate [cytosol] + Pyruvate [cytosol]
   Genes: GLP15_1026-t26_1-p1

2. Sulfate transport via ABC system, EC 3.6.3.25
   ATP [cytosol] + H2O [cytosol] + Sulfate [extracellular space] -> ADP [cytosol] + H+ [cytosol] + Phosphate [cytosol] + Sulfate [cytosol]
   Genes: GLP15_4647-t26_1-p1

3. Thiosulfate transport via ABC system, EC 3.6.3.25
   ATP [cytosol] + H2O [cytosol] + Thiosulfate [extracellular space] -> ADP [cytosol] + H+ [cytosol] + Phosphate [cytosol] + Thiosulfate [cytosol]
   Genes: GLP15_4647-t26_1-p1

4. D-methionine transport via ABC system
   ATP [cytosol] + H2O [cytosol] + D-Methionine [extracellular space] -> ADP [cytosol] + H+ [cytosol] + D-Methionine [cytosol] + Phosphate [cytosol]
   Genes: GLP15_453-t26_1-p1

5. Proline betaine transport in via ABC system, EC 3.6.3.32
   ATP [cytosol] + H2O [cytosol] + Proline betaine [extracellular space] -> ADP [cytosol] + H+ [cytosol] + Phosphate [cytosol] + Proline betaine [cytosol]
   Genes: GLP15_5145-t26_1-p1

6. L-isoleucine transport via ABC system
   ATP [cytosol] + H2O [cytosol] + L-Isoleucine [extracellular space] -> ADP [cytosol] + H+ [cytosol] + L-Isoleucine [cytosol] + Phosphate [cytosol]
   Genes: GLP15_1309-t26_1-p1

7. Spermidine transport via ABC system, EC 3.6.3.31
   ATP [cytosol] + H2O [cytosol] + Spermidine [extracellular space] -> ADP [cytosol] + H+ [cytosol] + Phosphate [cytosol] + Spermidine [cytosol]
   Genes: GLP15_148-t26_1-p1

8. L-valine transport via ABC system
   ATP [cytosol] + H2O [cytosol] + L-Valine [extracellular space] -> ADP [cytosol] + H+ [cytosol] + Phosphate [cytosol] + L-Valine [cytosol]
   Genes: GLP15_1309-t26_1-p1

9. Iron (III) transport via ABC system, EC 3.6.3.30
   ATP [cytosol] + Iron (Fe3+) [extracellular space] + H2O [cytosol] -> ADP [cytosol] + Iron (Fe3+) [cytosol] + H+ [cytosol] + Phosphate [cytosol]
   Genes: GLP15_1178-t26_1-p1

10. Putrescine transport via ABC system, EC 3.6.3.31
   ATP [cytosol] + H2O [cytosol] + Putrescine [extracellular space] -> ADP [cytosol] + H+ [cytosol] + Phosphate [cytosol] + Putrescine [cytosol]
   Genes: GLP15_148-t26_1-p1

11. Na+/K+ Exchanging ATPase, EC 3.6.3.9
   ATP [cytosol] + H2O [cytosol] + Potassium [extracellular space] + Sodium [cytosol] -> ADP [cytosol] + H+ [cytosol] + Potassium [cytosol] + Sodium [extracellular space] + Phosphate [cytosol]
   Genes: GLP15_2849-t26_1-p1

12. Inositol transport in via ABC transport
   ATP [cytosol] + H2O [cytosol] + Myo-Inositol [extracellular space] -> ADP [cytosol] + H+ [cytosol] + Myo-Inositol [cytosol] + Phosphate [cytosol]
   Genes: GLP15_4834-t26_1-p1

13. CDP-diacylglycerol-inositol 3-phosphatidyltransferase
   0.01 CDP-Diacylglycerol + Myo-Inositol -> CMP + H+ + 0.01 Phosphatidyl 1D myo inositol  (cytosol)

14. PTD1INOt
   Phosphatidyl 1D myo inositol [cytosol] <-> Phosphatidyl 1D myo inositol [extracellular]

15. Arsenobetaine transport in via ABC system
   ARSENOBETAINE C5H11AsO2 [extracellular space] + ATP [cytosol] + H2O [cytosol] -> ADP [cytosol] + ARSENOBETAINE C5H11AsO2 [cytosol] + H+ [cytosol] + Phosphate [cytosol]
   Genes: GLP15_5145-t26_1-p1

16. Calcium efflux  via ABC system, EC 3.6.3.8
   ATP [cytosol] + Calcium [cytosol] + H2O [cytosol] -> ADP [cytosol] + Calcium [extracellular space] + H+ [cytosol] + Phosphate [cytosol]
   Genes: GLP15_1298-t26_1-p1

17. Ferrichrome transport via ABC system
   ATP [cytosol] + Ferrichrome C24H38FeN9O11 [extracellular space] + H2O [cytosol] -> ADP [cytosol] + Ferrichrome C24H38FeN9O11 [cytosol] + H+ [cytosol] + Phosphate [cytosol]
   Genes: GLP15_148-t26_1-p1

18. L-alanine transport via ABC system
   L-Alanine [extracellular space] + ATP [cytosol] + H2O [cytosol] -> ADP [cytosol] + L-Alanine [cytosol] + H+ [cytosol] + Phosphate [cytosol]
   Genes: GLP15_1309-t26_1-p1

19. Cobalt transport via ABC system
   ATP [cytosol] + Co2+ [extracellular space] + H2O [cytosol] -> ADP [cytosol] + Co2+ [cytosol] + H+ [cytosol] + Phosphate [cytosol]
   Genes: GLP15_4621-t26_1-p1

20. L-leucine transport via ABC system
   ATP [cytosol] + H2O [cytosol] + L-Leucine [extracellular space] -> ADP [cytosol] + H+ [cytosol] + L-Leucine [cytosol] + Phosphate [cytosol]
   Genes: GLP15_1309-t26_1-p1

21. Maltose transport via ABC system, EC 3.6.3.19
   ATP [cytosol] + H2O [cytosol] + Maltose [extracellular space] -> ADP [cytosol] + H+ [cytosol] + Maltose [cytosol] + Phosphate [cytosol]
   Genes: GLP15_148-t26_1-p1

22. L-proline transport via ABC system
   ATP [cytosol] + H2O [cytosol] + L-Proline [extracellular space] -> ADP [cytosol] + H+ [cytosol] + Phosphate [cytosol] + L-Proline [cytosol]
   Genes: GLP15_5171-t26_1-p1

23. Zinc transport via ABC system, EC 3.6.3.5
   ATP [cytosol] + H2O [cytosol] + Zinc [extracellular space] -> ADP [cytosol] + H+ [cytosol] + Phosphate [cytosol] + Zinc [cytosol]
   Genes: GLP15_4834-t26_1-p1

24. Iron  III  dicitrate transport via ABC system
   ATP [cytosol] + 2 Citrate [extracellular space] + Iron (Fe3+) [extracellular space] + H2O [cytosol] -> ADP [cytosol] + 2 Citrate [cytosol] + Iron (Fe3+) [cytosol] + H+ [cytosol] + Phosphate [cytosol]
   Genes: GLP15_4834-t26_1-p1

25. L-glutamine transport via ABC system, EC 3.6.3.21
   ATP [cytosol] + L-Glutamine [extracellular space] + H2O [cytosol] -> ADP [cytosol] + L-Glutamine [cytosol] + H+ [cytosol] + Phosphate [cytosol]
   Genes: GLP15_5171-t26_1-p1

26. Iron (II) transport via ABC system
   ATP [cytosol] + Fe2+ [extracellular space] + H2O [cytosol] -> ADP [cytosol] + Fe2+ [cytosol] + H+ [cytosol] + Phosphate [cytosol]
   Genes: GLP15_2558-t26_1-p1

27. Glycine betaine transport via ABC system
   ATP [cytosol] + Glycine betaine [extracellular space] + H2O [cytosol] -> ADP [cytosol] + Glycine betaine [cytosol] + H+ [cytosol] + Phosphate [cytosol]
   Genes: GLP15_5145-t26_1-p1 or GLP15_5171-t26_1-p1

28. Sn-Glycerol 3-phosphate transport via ABC system, EC 3.6.3.20
   ATP [cytosol] + Glycerol 3-phosphate [extracellular space] + H2O [cytosol] -> ADP [cytosol] + Glycerol 3-phosphate [cytosol] + H+ [cytosol] + Phosphate [cytosol]
   Genes: GLP15_148-t26_1-p1

29. L-methionine transport via ABC system
   ATP [cytosol] + H2O [cytosol] + L-Methionine [extracellular space] -> ADP [cytosol] + H+ [cytosol] + L-Methionine [cytosol] + Phosphate [cytosol]
   Genes: GLP15_453-t26_1-p1

30. Magnesium transport via ABC system, EC 3.6.3.2
   ATP [cytosol] + H2O [cytosol] + Magnesium [extracellular space] -> ADP [cytosol] + H+ [cytosol] + Magnesium [cytosol] + Phosphate [cytosol]
   Genes: GLP15_1298-t26_1-p1

31. Manganese transport via ABC system, EC 3.6.3.35
   ATP [cytosol] + H2O [cytosol] + Manganese [extracellular space] -> ADP [cytosol] + H+ [cytosol] + Manganese [cytosol] + Phosphate [cytosol]
   Genes: GLP15_4834-t26_1-p1

32. Nickel transport via ABC system, EC 3.6.3.24
   ATP [cytosol] + H2O [cytosol] + Nickel [extracellular space] -> ADP [cytosol] + H+ [cytosol] + Nickel [cytosol] + Phosphate [cytosol]
   Genes: GLP15_453-t26_1-p1

33. H+-exporting ATPase, EC 3.6.3.6
   ATP [cytosol] + H2O [cytosol] + H+ [cytosol] -> ADP [cytosol] + 2 H+ [extracellular space] + Phosphate [cytosol]
   Genes: GLP15_3421-t26_1-p1

34. Cadmium transport out via ABC system, EC 3.6.3.3, 3.6.3.46
   ATP [cytosol] + Cadmium [cytosol] + H2O [cytosol] -> ADP [cytosol] + Cadmium [extracellular space] + H+ [cytosol] + Phosphate [cytosol]
   Genes: GLP15_2849-t26_1-p1

35. ATP synthase three protons for one ATP
   ADP [cytosol] + 3 H+ [extracellular space] + Phosphate [cytosol] -> ATP [cytosol] + H2O [cytosol] + 2 H+ [cytosol]

36. Mannitol transport via PEP:Pyr PTS
   D-Mannitol [extracellular space] + Phosphoenolpyruvate [cytosol] -> D-Mannitol 1-phosphate [cytosol] + Pyruvate [cytosol]

37. Trehalose transport via PEP:Pyr PTS, EC 2.7.1.69
   Phosphoenolpyruvate [cytosol] + Trehalose [extracellular space] -> Pyruvate [cytosol] + Alpha,alpha'-Trehalose 6-phosphate [cytosol]

38. D-mannose transport via PEP:Pyr PTS
   D-Mannose [extracellular space] + Phosphoenolpyruvate [cytosol] -> D-Mannose 6-phosphate [cytosol] + Pyruvate [cytosol]

39. N-Acetyl-D-glucosamine transport via PEP:Pyr PTS
   N-Acetyl-D-glucosamine [extracellular space] + Phosphoenolpyruvate [cytosol] -> N-Acetyl-D-glucosamine 6-phosphate [cytosol] + Pyruvate [cytosol]

40. Choline sulfate transport in via ABC system
   ATP [cytosol] + Choline sulfate [extracellular space] + H2O [cytosol] -> ADP [cytosol] + Choline sulfate [cytosol] + H+ [cytosol] + Phosphate [cytosol]

41. Sucrose transport via PEP:Pyr PTS
   Phosphoenolpyruvate [cytosol] + Sucrose [extracellular space] -> Pyruvate [cytosol] + Sucrose 6-phosphate [cytosol]

42. Hexadecanoate transport via proton symport
   H+ [extracellular space] + Hexadecanoate (n-C16:0) [extracellular space] -> H+ [cytosol] + Hexadecanoate (n-C16:0) [cytosol]

43. D-glucose transport via ABC system, EC 3.6.3.17
   ATP [cytosol] + D-Glucose [extracellular space] + H2O [cytosol] -> ADP [cytosol] + D-Glucose [cytosol] + H+ [cytosol] + Phosphate [cytosol]

44. Sodium proton antiporter (H:NA is 2)
   2 H+ [extracellular space] + Sodium [cytosol] -> 2 H+ [cytosol] + Sodium [extracellular space]

45. Arbutin transport via PEPPyr PTS
   Arbutin [extracellular space] + Phosphoenolpyruvate [cytosol] -> Arbutin 6-phosphate [cytosol] + Pyruvate [cytosol]

46. Bicarbonate transport via ABC
   ATP [cytosol] + H2O [cytosol] + Bicarbonate [extracellular space] -> ADP [cytosol] + H+ [cytosol] + Bicarbonate [cytosol] + Phosphate [cytosol]

47. Maltose transport via PEP:Pyr PTS
   Maltose [extracellular space] + Phosphoenolpyruvate [cytosol] -> Maltose 6'-phosphate [cytosol] + Pyruvate [cytosol]

48. Heme transport via ABC system, EC 3.6.3.41
   ATP [cytosol] + H2O [cytosol] + Protoheme C34H30FeN4O4 [extracellular space] -> ADP [cytosol] + H+ [cytosol] + Protoheme C34H30FeN4O4 [cytosol] + Phosphate [cytosol]

49. Taurine transport via ABC system, EC 3.6.3.36
   ATP [cytosol] + H2O [cytosol] + Taurine C2H7NO3S [extracellular space] -> ADP [cytosol] + H+ [cytosol] + Phosphate [cytosol] + Taurine C2H7NO3S [cytosol]

50. D galactose transport in via proton symport
   D-Galactose [extracellular space] + H+ [extracellular space] -> D-Galactose [cytosol] + H+ [cytosol]

51. D-glucose transport via PEP:Pyr PTS
   D-Glucose [extracellular space] + Phosphoenolpyruvate [cytosol] -> D-Glucose 6-phosphate [cytosol] + Pyruvate [cytosol]

52. D-glucosamine transport via PEP:Pyr PTS
   D-Glucosamine [extracellular space] + Phosphoenolpyruvate [cytosol] -> D-Glucosamine 6-phosphate [cytosol] + Pyruvate [cytosol]

53. Crotonobetaine transport in via ABC system
   ATP [cytosol] + Crotonobetaine [extracellular space] + H2O [cytosol] -> ADP [cytosol] + Crotonobetaine [cytosol] + H+ [cytosol] + Phosphate [cytosol]

54. Choline transport via ABC system
   ATP [cytosol] + Choline [extracellular space] + H2O [cytosol] -> ADP [cytosol] + Choline [cytosol] + H+ [cytosol] + Phosphate [cytosol]

55. L-carnitine transport via ABC system
   ATP [cytosol] + L-Carnitine [extracellular space] + H2O [cytosol] -> ADP [cytosol] + L-Carnitine [cytosol] + H+ [cytosol] + Phosphate [cytosol]

56. Galactitol transport via PEP:Pyr PTS
   Galactitol [extracellular space] + Phosphoenolpyruvate [cytosol] -> Galactitol 1-phosphate [cytosol] + Pyruvate [cytosol]

57. L-cysteine transport via ABC system, EC 3.6.3.21
   ATP [cytosol] + L-Cysteine [extracellular space] + H2O [cytosol] -> ADP [cytosol] + L-Cysteine [cytosol] + H+ [cytosol] + Phosphate [cytosol]

58. Manganese transport in via proton symport
   H+ [extracellular space] + Manganese [extracellular space] -> H+ [cytosol] + Manganese [cytosol]

59. Molybdate transport via ABC system, EC 3.6.3.29
   ATP [cytosol] + H2O [cytosol] + Molybdate [extracellular space] -> ADP [cytosol] + H+ [cytosol] + Molybdate [cytosol] + Phosphate [cytosol]

60. Enterochelin transport2 via ABC system periplasm
   ATP [cytosol] + Enterochelin [cytosol] + H2O [cytosol] -> ADP [cytosol] + Enterochelin [extracellular space] + H+ [cytosol] + Phosphate [cytosol]
   Genes: GLP15_4903-t26_1-p1

61. Iron transport from ferric-dicitrate via ABC system (periplasm)
   ATP [cytosol] + Fe(III)dicitrate [extracellular space] + H2O [cytosol] -> ADP [cytosol] + 2 Citrate [cytosol] + Iron (Fe3+) [cytosol] + H+ [cytosol] + Phosphate [cytosol]
   Genes: GLP15_148-t26_1-p1

62. Phosphatidylserine transport via ABC system (n-C14:1, periplasm)
   ATP [cytosol] + H2O [cytosol] + Phosphatidylserine (ditetradec-7-enoyl, n-C14:1) [cytosol] -> ADP [cytosol] + H+ [cytosol] + Phosphate [cytosol] + Phosphatidylserine (ditetradec-7-enoyl, n-C14:1) [extracellular space]
   Genes: GLP15_4701-t26_1-p1

63. Phosphatidylserine transport via ABC system (n-C16:1, periplasm)
   ATP [cytosol] + H2O [cytosol] + Phosphatidylserine (dihexadec-9-enoyl, n-C16:1) [cytosol] -> ADP [cytosol] + H+ [cytosol] + Phosphate [cytosol] + Phosphatidylserine (dihexadec-9-enoyl, n-C16:1) [extracellular space]
   Genes: GLP15_4701-t26_1-p1

64. L-ascorbate transport via PEP:Pyr PTS (periplasm)
   L-Ascorbate [extracellular space] + Phosphoenolpyruvate [cytosol] -> L-ascorbate-6-phosphate [cytosol] + Pyruvate [cytosol]
   Genes: GLP15_1026-t26_1-p1

65. Tungstate transport via ABC system (periplasm)
   ATP [cytosol] + H2O [cytosol] + Tungstate [extracellular space] -> ADP [cytosol] + H+ [cytosol] + Phosphate [cytosol] + Tungstate [cytosol]
   Genes: GLP15_2601-t26_1-p1

66. Phosphatidylethanolamine transport via ABC system (n-C16:0, periplasm)
   ATP [cytosol] + H2O [cytosol] + Phosphatidylethanolamine (dihexadecanoyl, n-C16:0) [cytosol] -> ADP [cytosol] + H+ [cytosol] + Phosphatidylethanolamine (dihexadecanoyl, n-C16:0) [extracellular space] + Phosphate [cytosol]
   Genes: GLP15_1629-t26_1-p1 or GLP15_3467-t26_1-p1 or GLP15_4701-t26_1-p1

67. Phosphatidylethanolamine transport via ABC system (n-C16:1, periplasm)
   ATP [cytosol] + H2O [cytosol] + Phosphatidylethanolamine (dihexadec-9enoyl, n-C16:1) [cytosol] -> ADP [cytosol] + H+ [cytosol] + Phosphatidylethanolamine (dihexadec-9enoyl, n-C16:1) [extracellular space] + Phosphate [cytosol]
   Genes: GLP15_1629-t26_1-p1 or GLP15_3467-t26_1-p1 or GLP15_4701-t26_1-p1

68. Nitrate transport via ABC system (periplasm)
   ATP [cytosol] + H2O [cytosol] + Nitrate [extracellular space] -> ADP [cytosol] + H+ [cytosol] + Nitrate [cytosol] + Phosphate [cytosol]
   Genes: GLP15_5145-t26_1-p1 and GLP15_5145-t26_1-p1

69. O16 antigen (x4) core oligosaccharide lipid A transport via ABC system (periplasm to extracellular)
   ATP [cytosol] + H2O [cytosol] + (O16 antigen)x4 core oligosaccharide lipid A [extracellular space] -> ADP [cytosol] + H+ [cytosol] + (O16 antigen)x4 core oligosaccharide lipid A [cytosol] + Phosphate [cytosol]
   Genes: GLP15_2369-t26_1-p1 or GLP15_3377-t26_1-p1

70. Phosphatidylglycerol transport via ABC system (n-C12:0, periplasm)
   ATP [cytosol] + H2O [cytosol] + Phosphatidylglycerol (didodecanoyl, n-C12:0) [cytosol] -> ADP [cytosol] + H+ [cytosol] + Phosphatidylglycerol (didodecanoyl, n-C12:0) [extracellular space] + Phosphate [cytosol]
   Genes: GLP15_1629-t26_1-p1 or GLP15_3467-t26_1-p1 or GLP15_4701-t26_1-p1

71. Phosphatidylglycerol transport via ABC system (n-C14:0, periplasm)
   ATP [cytosol] + H2O [cytosol] + Phosphatidylglycerol (ditetradecanoyl, n-C14:0) [cytosol] -> ADP [cytosol] + H+ [cytosol] + Phosphatidylglycerol (ditetradecanoyl, n-C14:0) [extracellular space] + Phosphate [cytosol]
   Genes: GLP15_1629-t26_1-p1 or GLP15_3467-t26_1-p1 or GLP15_4701-t26_1-p1

72. Phosphatidylglycerol transport via ABC system (n-C18:1, periplasm)
   ATP [cytosol] + H2O [cytosol] + Phosphatidylglycerol (dioctadec-11-enoyl, n-C18:1) [cytosol] -> ADP [cytosol] + H+ [cytosol] + Phosphatidylglycerol (dioctadec-11-enoyl, n-C18:1) [extracellular space] + Phosphate [cytosol]
   Genes: GLP15_1629-t26_1-p1 or GLP15_3467-t26_1-p1 or GLP15_4701-t26_1-p1

73. Phosphatidylglycerophosphate transport via ABC system (n-C16:1, periplasm)
   ATP [cytosol] + H2O [cytosol] + Phosphatidylglycerophosphate (dihexadec-9-enoyl, n-C16:1) [cytosol] -> ADP [cytosol] + H+ [cytosol] + Phosphatidylglycerophosphate (dihexadec-9-enoyl, n-C16:1) [extracellular space] + Phosphate [cytosol]
   Genes: GLP15_1629-t26_1-p1 or GLP15_3467-t26_1-p1 or GLP15_4701-t26_1-p1

74. Phosphatidylglycerophosphate transport via ABC system (n-C18:0, periplasm)
   ATP [cytosol] + H2O [cytosol] + Phosphatidylglycerophosphate (dioctadecanoyl, n-C18:0) [cytosol] -> ADP [cytosol] + H+ [cytosol] + Phosphatidylglycerophosphate (dioctadecanoyl, n-C18:0) [extracellular space] + Phosphate [cytosol]
   Genes: GLP15_1629-t26_1-p1 or GLP15_3467-t26_1-p1 or GLP15_4701-t26_1-p1

75. Phosphoethanolamine lipid A transport via ABC system (periplasm to extracellular)
   ATP [cytosol] + Phosphoethanolamine KDO(2)-lipid (A) [extracellular space] + H2O [cytosol] -> ADP [cytosol] + Phosphoethanolamine KDO(2)-lipid (A) [cytosol] + H+ [cytosol] + Phosphate [cytosol]
   Genes: GLP15_2369-t26_1-p1 or GLP15_3377-t26_1-p1

76. Phosphatidate transport via ABC system (n-C16:1, periplasm)
   ATP [cytosol] + H2O [cytosol] + 1,2-dihexadec-9-enoyl-sn-glycerol 3-phosphate [cytosol] -> ADP [cytosol] + H+ [cytosol] + 1,2-dihexadec-9-enoyl-sn-glycerol 3-phosphate [extracellular space] + Phosphate [cytosol]
   Genes: GLP15_1629-t26_1-p1 or GLP15_3467-t26_1-p1 or GLP15_4701-t26_1-p1

77. Fatty-acid-CoA ligase (tetradecanoate transport via vectoral Co-A coupling)
   ATP [cytosol] + Coenzyme A [cytosol] + H+ [extracellular space] + Tetradecanoate (n-C14:0) [extracellular space] -> AMP [cytosol] + H+ [cytosol] + Diphosphate [cytosol] + Tetradecanoyl-CoA (n-C14:0CoA) [cytosol]
   Genes: GLP15_2620-t26_1-p1 or GLP15_2964-t26_1-p1 or GLP15_4443-t26_1-p1

78. Phosphatidylethanolamine transport via ABC system (n-C14:1, periplasm)
   ATP [cytosol] + H2O [cytosol] + Phosphatidylethanolamine (ditetradec-7-enoyl, n-C14:1) [cytosol] -> ADP [cytosol] + H+ [cytosol] + Phosphatidylethanolamine (ditetradec-7-enoyl, n-C14:1) [extracellular space] + Phosphate [cytosol]
   Genes: GLP15_1629-t26_1-p1 or GLP15_3467-t26_1-p1 or GLP15_4701-t26_1-p1

79. Fatty-acid-CoA ligase (tetradecenoate transport via vectoral Co-A coupling)
   ATP [cytosol] + Coenzyme A [cytosol] + H+ [extracellular space] + Tetradecenoate (n-C14:1) [extracellular space] -> AMP [cytosol] + H+ [cytosol] + Diphosphate [cytosol] + Tetradecenoyl-CoA (n-C14:1CoA) [cytosol]
   Genes: GLP15_2620-t26_1-p1 or GLP15_2964-t26_1-p1 or GLP15_4443-t26_1-p1

80. Fatty-acid-CoA ligase (hexadecanoate transport via vectoral Co-A coupling)
   ATP [cytosol] + Coenzyme A [cytosol] + H+ [extracellular space] + Hexadecanoate (n-C16:0) [extracellular space] -> AMP [cytosol] + H+ [cytosol] + Palmitoyl-CoA (n-C16:0CoA) [cytosol] + Diphosphate [cytosol]
   Genes: GLP15_2620-t26_1-p1 or GLP15_2964-t26_1-p1 or GLP15_4443-t26_1-p1

81. Fatty-acid-CoA ligase (octadecenoate transport via vectoral Co-A coupling)
   ATP [cytosol] + Coenzyme A [cytosol] + H+ [extracellular space] + Octadecenoate (n-C18:1) [extracellular space] -> AMP [cytosol] + H+ [cytosol] + Octadecenoyl-CoA (n-C18:1CoA) [cytosol] + Diphosphate [cytosol]
   Genes: GLP15_2620-t26_1-p1 or GLP15_2964-t26_1-p1 or GLP15_4443-t26_1-p1

82. Phosphatidylglycerol transport via ABC system (n-C16:1, periplasm)
   ATP [cytosol] + H2O [cytosol] + Phosphatidylglycerol (dihexadec-9-enoyl, n-C16:1) [cytosol] -> ADP [cytosol] + H+ [cytosol] + Phosphatidylglycerol (dihexadec-9-enoyl, n-C16:1) [extracellular space] + Phosphate [cytosol]
   Genes: GLP15_1629-t26_1-p1 or GLP15_3467-t26_1-p1 or GLP15_4701-t26_1-p1

83. Fatty-acid-CoA ligase (hexanoate transport via vectoral Co-A coupling)
   ATP [cytosol] + Coenzyme A [cytosol] + H+ [extracellular space] + Hexanoate (n-C6:0) [extracellular space] -> AMP [cytosol] + H+ [cytosol] + Hexanoyl-CoA (n-C6:0CoA) [cytosol] + Diphosphate [cytosol]
   Genes: GLP15_2620-t26_1-p1 or GLP15_2964-t26_1-p1 or GLP15_4443-t26_1-p1